Naphthalene degradation in Staphylococcus epidermidis NIHLM023
Subsystem of AGORA2 Staphylococcus epidermidis NIHLM023, a genome-scale metabolic model of Staphylococcus epidermidis NIHLM023, version 2.01. It holds 3 reactions and 1 gene.

1. salicylate,NADH:oxygen oxidoreductase (HSNOOX), EC 1.14.13.1
   4-Hydroxymethylsalicylate + 2 H+ + NADH + O2 → 4-Hydroxymethylcatechol + CO2 + H2O + NAD+  (cytosol)
   Genes: HMPREF9983_RS00740

2. salicylate,NADH:oxygen oxidoreductase (MCREAOOX), EC 1.14.13.1
   2 H+ + m-Cresotic acid + NADH + O2 → 4-Methylcatechol + CO2 + H2O + NAD+  (cytosol)
   Genes: HMPREF9983_RS00740

3. salicylate,NADH:oxygen oxidoreductase (SNOOX), EC 1.14.13.1
   3-Methylsalicylate + 2 H+ + NADH + O2 → 3-Methylcatechol + CO2 + H2O + NAD+  (cytosol)
   Genes: HMPREF9983_RS00740